C5-Branched dibasic acid metabolism - Xanthomonas oryzae pv. oryzae PXO86
KEGG pathway xoy00660
Organism: Xanthomonas oryzae pv. oryzae PXO86 (Prokaryotes > Bacteria > other Gammaproteobacteria > Xanthomonas)
Derived from the reference map by orthology, which does not show that the pathway is active here.
Class: Metabolism > Carbohydrate metabolism

Isoleucine biosynthesis, pyruvate => 2-oxobutanoate (module M00535, partly present)
Step 1: Pyruvate => (R)-2-Methylmalate. Reaction R07399. No gene is listed for this step.
Step 2: (R)-2-Methylmalate <=> 2-Methylmaleate. (R)-2-Methylmalate <=> 2-Methylmaleate + H2O (R03896, EC 4.2.1.35). Catalysed by 3-isopropylmalate/(R)-2-methylmalate dehydratase large subunit: AZ54_20135; 3-isopropylmalate/(R)-2-methylmalate dehydratase small subunit: AZ54_20130.
Step 3: 2-Methylmaleate <=> D-erythro-3-Methylmalate. 2-Methylmaleate + H2O <=> D-erythro-3-Methylmalate (R03898, EC 4.2.1.35). Catalysed by 3-isopropylmalate/(R)-2-methylmalate dehydratase large subunit: AZ54_20135; 3-isopropylmalate/(R)-2-methylmalate dehydratase small subunit: AZ54_20130.
Step 4: D-erythro-3-Methylmalate <=> 2-Oxobutanoate. 2-Oxobutanoate + CO2 + NADH + H+ <=> D-erythro-3-Methylmalate + NAD+ (R00994, EC 1.1.1.85). Catalysed by 3-isopropylmalate dehydrogenase: AZ54_20120.

Further reactions
  Pyruvate => Parapyruvate. Parapyruvate <=> 2 Pyruvate (R00008, EC 4.1.3.17). Catalysed by 4-hydroxy-4-methyl-2-oxoglutarate aldolase: AZ54_24065.
  Pyruvate => (S)-2-Acetolactate. (S)-2-Acetolactate + CO2 <=> 2 Pyruvate (R00226, EC 2.2.1.6). Catalysed by acetolactate synthase I/II/III large subunit: AZ54_20100; acetolactate synthase II small subunit: AZ54_20105.
  Itaconate <=> Itaconyl-CoA. ATP + Itaconate + CoA <=> ADP + Orthophosphate + Itaconyl-CoA (R02404, EC 6.2.1.5). Catalysed by succinyl-CoA synthetase alpha subunit: AZ54_16470; succinyl-CoA synthetase beta subunit: sucC (AZ54_16475).
